Pyruvate metabolism in Geobacter sulfurreducens (strain ATCC 51573 / DSM 12127 / PCA)
Subsystem of Path2Models BMID000000140562, a genome-scale metabolic model of Geobacter sulfurreducens (strain ATCC 51573 / DSM 12127 / PCA). It holds 37 reactions and 70 genes.
The model assigns no subsystems; reactions are grouped by the KEGG pathway of their KEGG reaction, so a group may be only a fragment of its pathway. Arrows are two-way because the pipeline did not curate directions.

- CoA + acetyl phosphate(2-) ⇌ acetyl-CoA(4-) + phosphate in the intracellular. acetyl-CoA:phosphate acetyltransferase (EC 2.3.1.8), encoded by GSU2706 or MetaCyc_GH27_1102_MONOMER or MetaCyc_GH27_2740_MONOMER. KEGG R00230.
- dihydrolipoylprotein + acetyl-CoA(4-) ⇌ CoA + [Dihydrolipoyllysine-residue acetyltransferase] S-acetyldihydrolipoyllysine in the intracellular. acetyl-CoA:enzyme N6-(dihydrolipoyl)lysine S-acetyltransferase (EC 2.3.1.12), encoded by GSU2435 or GSU2656 or GSU2436 or GSU2443 or GSU2446 or GSU2588 or GSU2654 or GSU2655. KEGG R02569.
- H(+) + [Dihydrolipoyllysine-residue acetyltransferase] S-acetyldihydrolipoyllysine + Thiamine diphosphate ⇌ 2-Hydroxyethyl-ThPP + Enzyme N6-(lipoyl)lysine in the intracellular. R03270 (EC 1.2.4.1), encoded by GSU2436 or GSU2443 or GSU2654 or GSU2655 or GSU2435 or GSU2446 or GSU2588 or GSU2656. KEGG R03270.
- H(+) + H(+) + pyruvate + Thiamine diphosphate ⇌ CO(2) + 2-Hydroxyethyl-ThPP in the intracellular. pyruvate:thiamin diphosphate acetaldehydetransferase (decarboxylating) (EC 1.2.4.1, 2.2.1.6, 4.1.1.1), encoded by GSU2436 or GSU2443 or GSU2654 or GSU2655 or GSU1910 or GSU1911 or GSU2435 or GSU2446 or GSU2588 or GSU2656 or MetaCyc_GH27_2688_MONOMER or MetaCyc_GH27_2689_MONOMER. KEGG R00014.
- H(+) + oxaloacetate + GTP ⇌ CO(2) + GDP(2-) + phosphoenolpyruvate in the intracellular. GTP:oxaloacetate carboxy-lyase (adding GTP;phosphoenolpyruvate-forming) (EC 4.1.1.32), encoded by GSU3385 or MetaCyc_GH27_3424_MONOMER. KEGG R00431.
- H(+) + CO(2) + phosphoenolpyruvate + IDP ⇌ ITP(3-) + oxaloacetate in the intracellular. ITP:oxaloacetate carboxy-lyase (adding ITP; phosphoenolpyruvate-forming) (EC 4.1.1.32, 4.1.1.49), encoded by GSU3385. KEGG R00726.
- H(+) + NADH(2-) + oxaloacetate ⇌ NAD(+) + (S)-malate in the intracellular. (S)-malate:NAD+ oxidoreductase (EC 1.1.1.299, 1.1.1.37, 1.1.1.38), encoded by GSU1466 or MetaCyc_GH27_1479_MONOMER. KEGG R00342.
- H2O + fumarate(2-) ⇌ (S)-malate in the intracellular. (S)-malate hydro-lyase (fumarate-forming) (EC 4.2.1.2), encoded by GSU0994 or MetaCyc_GH27_1001_MONOMER. KEGG R01082.
- NAD(+) + (S)-malate ⇌ NADH(2-) + CO(2) + pyruvate in the intracellular. (S)-malate:NAD+ oxidoreductase (decarboxylating) (EC 1.1.1.38, 1.1.1.39, 1.1.1.40, 4.1.1.3), encoded by GSU2308 or GSU1700 or MetaCyc_GH27_2341_MONOMER. KEGG R00214.
- CO(2) + pyruvate + NADPH ⇌ NADP(+) + (S)-malate in the intracellular. (S)-Malate:NADP+ oxidoreductase(oxaloacetate-decarboxylating) (EC 1.1.1.38, 1.1.1.39, 1.1.1.40, 4.1.1.3), encoded by GSU1700 or MetaCyc_GH27_1717_MONOMER. KEGG R00216.
- H(+) + oxaloacetate + NADPH ⇌ NADP(+) + (S)-malate in the intracellular. (S)-malate:NADP+ oxidoreductase (EC 1.1.1.299, 1.1.1.82), encoded by GSU1466. KEGG R00343.
- H2O + acetyl-CoA(4-) + glyoxylate ⇌ H(+) + CoA + (S)-malate in the intracellular. acetyl-CoA:glyoxylate C-acetyltransferase (thioester-hydrolysing, carboxymethyl-forming) (EC 2.3.3.9, 4.1.3.2), no gene assigned. KEGG R00472.
- H2O + NADP(+) + acetaldehyde ⇌ 2 H(+) + acetate + NADPH in the intracellular. Acetaldehyde:NADP+ oxidoreductase (EC 1.2.1.3, 1.2.1.4, 1.2.1.5), no gene assigned. KEGG R00711.
- acetyl phosphate(2-) + ADP ⇌ acetate + ATP in the intracellular. ATP:acetate phosphotransferase (EC 2.7.2.1, 2.7.2.15), encoded by GSU2707 or GSU3448 or MetaCyc_GH27_2741_MONOMER or MetaCyc_GH27_3488_MONOMER. KEGG R00315.
- H2O + acetyl phosphate(2-) ⇌ H(+) + acetate + phosphate in the intracellular. Acetyl phosphate phosphohydrolase (EC 3.6.1.7), encoded by GSU0889. KEGG R00317.
- acetyl phosphate(2-) + phosphate ⇌ diphosphate(3-) + acetate in the intracellular. diphosphate:acetate phosphotransferase (EC 2.7.2.12), encoded by GSU2707 or GSU3448. KEGG R00320.
- H2O + acetaldehyde + NAD(+) ⇌ 2 H(+) + NADH(2-) + acetate in the intracellular. Acetaldehyde:NAD+ oxidoreductase (EC 1.17.1.4, 1.2.1.18, 1.2.1.19, 1.2.1.21, 1.2.1.22, 1.2.1.24, 1.2.1.28, 1.2.1.3, 1.2.1.31, 1.2.1.32, 1.2.1.36, 1.2.1.39, 1.2.1.41, 1.2.1.46, 1.2.1.47, 1.2.1.48, 1.2.1.5, 1.2.1.69, 1.2.1.8, 1.5.1.12), encoded by MetaCyc_GH27_827_MONOMER or MetaCyc_GH27_1115_MONOMER. KEGG R00710.
- H2O + acetyl-CoA(4-) ⇌ H(+) + CoA + acetate in the intracellular. Acetyl-CoA hydrolase (EC 3.1.2.1), encoded by MetaCyc_GH27_180_MONOMER or MetaCyc_GH27_495_MONOMER. KEGG R00227.
- CoA + acetate + ATP ⇌ acetyl-CoA(4-) + ADP + phosphate in the intracellular. Acetate:CoA ligase (ADP-forming) (EC 6.2.1.13), no gene assigned. KEGG R00229.
- H2O + acetyl-CoA(4-) + 3-methyl-2-oxobutanoate ⇌ H(+) + CoA + (2S)-2-isopropylmalate(2-) in the intracellular. acetyl-CoA:3-methyl-2-oxobutanoate C-acetyltransferase (thioester-hydrolysing, carboxymethyl-forming) (EC 2.3.3.13, 4.1.3.12), encoded by GSU1798 or GSU1906 or MetaCyc_GH27_1936_MONOMER. KEGG R01213.
- H2O + 2-oxoglutarate + acetyl-CoA(4-) ⇌ H(+) + (2R)-homocitrate + CoA in the intracellular. acetyl-CoA:2-oxoglutarate C-acetyltransferase (thioester-hydrolysing, carboxymethyl forming) (EC 2.3.3.14, 4.1.3.21), encoded by GSU0937 or MetaCyc_GH27_946_MONOMER. KEGG R00271.
- CoA + pyruvate ⇌ acetyl-CoA(4-) + formate in the intracellular. Acetyl-CoA:formate C-acetyltransferase (EC 1.97.1.4, 2.3.1.54), encoded by GSU2101 or GSU2435 or GSU2436 or GSU2443 or GSU2446 or GSU2588 or GSU2654 or GSU2655 or GSU2656 or MetaCyc_GH27_2131_MONOMER. KEGG R00212.
- H(+) + malonyl-CoA(5-) + ADP + phosphate ⇌ acetyl-CoA(4-) + ATP + bicarbonate in the intracellular. Acetyl-CoA:carbon-dioxide ligase (ADP-forming) (EC 6.4.1.2), encoded by GSU1402 or GSU2019 or GSU2020 or GSU2370. KEGG R00742.
- pyruvate + ATP + bicarbonate ⇌ H(+) + oxaloacetate + ADP + phosphate in the intracellular. Pyruvate:carbon-dioxide ligase (ADP-forming) (EC 6.4.1.1), encoded by GSU2428 or MetaCyc_GH27_2461_MONOMER. KEGG R00344.
- CO(2) + ADP + phosphoenolpyruvate ⇌ ATP + oxaloacetate in the intracellular. ATP:oxaloacetate carboxy-lyase (transphosphorylating;phosphoenolpyruvate-forming) (EC 4.1.1.49), encoded by GSU3385. KEGG R00341.
- H(+) + oxaloacetate + phosphate ⇌ CO(2) + H2O + phosphoenolpyruvate in the intracellular. phosphate:oxaloacetate carboxy-lyase (adding phosphate;phosphoenolpyruvate-forming) (EC 4.1.1.31), encoded by GSU3385. KEGG R00345.
- H(+) + CO(2) + reduced ferredoxin + acetyl-CoA(4-) ⇌ CoA + oxidized ferredoxin + pyruvate in the intracellular. pyruvate:ferredoxin 2-oxidoreductase (CoA-acetylating) (EC 1.2.7.-, 1.2.7.1), encoded by GSU2101 or GSU2435 or GSU2436 or GSU2443 or GSU2446 or GSU2588 or GSU2654 or GSU2655 or GSU2656 or GSU0097 or MetaCyc_GH27_103_MONOMER. KEGG R01196.
- pyruvate + ATP ⇌ H(+) + ADP + phosphoenolpyruvate in the intracellular. ATP:pyruvate 2-O-phosphotransferase (EC 2.7.1.40), encoded by GSU3331 or GSU1110 or GSU0803 or MetaCyc_GH27_3372_MONOMER. KEGG R00200.
- pyruvate + ATP + phosphate ⇌ H(+) + diphosphate(3-) + AMP + phosphoenolpyruvate in the intracellular. ATP:pyruvate,phosphate phosphotransferase (EC 2.7.9.1), encoded by GSU0580 or MetaCyc_GH27_585_MONOMER. KEGG R00206.
- H2O + pyruvate + ATP ⇌ 2 H(+) + AMP + phosphoenolpyruvate + phosphate in the intracellular. ATP:pyruvate,water phosphotransferase (EC 2.7.9.2), encoded by GSU0803 or GSU3331 or MetaCyc_GH27_812_MONOMER. KEGG R00199.
- pyruvate + ribonucleoside triphosphate ⇌ ribonucleoside diphosphate + phosphoenolpyruvate in the intracellular. NTP:pyruvate O2-phosphotransferase (EC 2.7.1.40), encoded by GSU3331 or GSU0803. KEGG R02320.
- H(+) + oxaloacetate ⇌ CO(2) + pyruvate in the intracellular. oxaloacetate carboxy-lyase (pyruvate-forming) (EC 1.1.1.38, 1.1.1.40, 4.1.1.-, 4.1.1.3), encoded by GSU2428. KEGG R00217, R00219.
- H(+) + NADH(2-) + pyruvate ⇌ (R)-lactate + NAD(+) in the intracellular. (R)-Lactate:NAD+ oxidoreductase (EC 1.1.1.28), no gene assigned. KEGG R00704.
- H(+) + NADH(2-) + Enzyme N6-(lipoyl)lysine ⇌ dihydrolipoylprotein + NAD(+) in the intracellular. enzyme N6-(dihydrolipoyl)lysine:NAD+ oxidoreductase (EC 1.8.1.4), encoded by GSU2446 or GSU2588 or GSU1467 or GSU1468 or GSU1469 or GSU1470 or GSU1859 or GSU1860 or GSU1861 or GSU1862 or GSU2448 or GSU2449 or GSU3019 or GSU2435 or GSU2436 or GSU2443 or GSU2654 or GSU2655 or GSU2656. KEGG R07618.
- H(+) + NADH(2-) + acetyl-CoA(4-) ⇌ CoA + acetaldehyde + NAD(+) in the intracellular. acetaldehyde:NAD+ oxidoreductase (CoA-acetylating) (EC 1.2.1.10), encoded by MetaCyc_GH27_827_MONOMER or MetaCyc_GH27_1115_MONOMER. KEGG R00228.
- H(+) + NADH(2-) + pyruvate ⇌ (S)-lactate + NAD(+) in the intracellular. (S)-Lactate:NAD+ oxidoreductase (EC 1.1.1.27), no gene assigned. KEGG R00703.
- succinate(2-) + Ubiquinone ⇌ Ubiquinol + fumarate(2-) in the intracellular. Succinate:ubiquinone oxidoreductase (EC 1.3.5.1), encoded by GSU1176 or GSU1177 or GSU1178. KEGG R02164.

Genes: GSU2436, GSU2443, GSU2654, GSU2655, GSU1910, GSU1911, GSU2435, GSU2446, GSU2588, GSU2656, MetaCyc_GH27_2688_MONOMER, MetaCyc_GH27_2689_MONOMER, GSU3331, GSU1110, GSU0803, MetaCyc_GH27_3372_MONOMER, GSU1467, GSU1468, GSU1469, GSU1470, GSU1859, GSU1860, GSU1861, GSU1862, GSU2448, GSU2449, GSU3019, GSU3385, MetaCyc_GH27_3424_MONOMER, GSU0994, MetaCyc_GH27_1001_MONOMER, GSU1466, MetaCyc_GH27_1479_MONOMER, GSU2428, MetaCyc_GH27_2461_MONOMER, GSU1798, GSU1906, MetaCyc_GH27_1936_MONOMER, GSU0937, MetaCyc_GH27_946_MONOMER, GSU2706, MetaCyc_GH27_1102_MONOMER, MetaCyc_GH27_2740_MONOMER, GSU2707, GSU3448, MetaCyc_GH27_2741_MONOMER, MetaCyc_GH27_3488_MONOMER, GSU0580, MetaCyc_GH27_585_MONOMER, MetaCyc_GH27_812_MONOMER, GSU2308, GSU1700, MetaCyc_GH27_2341_MONOMER, GSU2101, MetaCyc_GH27_2131_MONOMER, MetaCyc_GH27_1717_MONOMER, GSU1402, GSU2019, GSU2020, GSU2370, GSU0889, GSU0097, MetaCyc_GH27_103_MONOMER, GSU1176, GSU1177, GSU1178, MetaCyc_GH27_827_MONOMER, MetaCyc_GH27_1115_MONOMER, MetaCyc_GH27_180_MONOMER, MetaCyc_GH27_495_MONOMER